One subsystem of Model Exported from COBRA Toolbox (emilpaulitz/PCM), a genome-scale metabolic model of an organism or community that the file does not name: 4 reactions and 2 genes.

reaction | equation | compartment | EC | gene rule | PMID
beta-carotene,reduced ferredoxin [iron-sulfur] cluster:oxygen 3-oxidoreductase | O2, oxygen + 2 H+, proton + 2 Reduced ferredoxin + beta-Carotene + 24.5069 prot_G01014 → H2O, water + 2 Oxidized ferredoxin + beta-Cryptoxanthin | chloroplast | 1.14.15.24 | ATws_4_4G32880 | -
beta-cryptoxanthin,reduced ferredoxin [iron-sulfur] cluster:oxygen 3-oxidoreductase | O2, oxygen + 2 H+, proton + 2 Reduced ferredoxin + beta-Cryptoxanthin + 21.7211 prot_G01014 → H2O, water + 2 Oxidized ferredoxin + Zeaxanthin | chloroplast | 1.14.15.24 | ATws_4_4G32880 | -
beta-cryptoxanthin,reduced ferredoxin [iron-sulfur] cluster:oxygen 3-oxidoreductase | O2, oxygen + 2 H+, proton + 2 Reduced ferredoxin + beta-Cryptoxanthin + 0.634635 prot_G01368 → H2O, water + 2 Oxidized ferredoxin + Zeaxanthin | chloroplast | 1.14.15.24 | ATws_4_5G51150 | -
beta-carotene,reduced ferredoxin [iron-sulfur] cluster:oxygen 3-oxidoreductase | O2, oxygen + 2 H+, proton + 2 Reduced ferredoxin + beta-Carotene + 0.981764 prot_G01368 → H2O, water + 2 Oxidized ferredoxin + beta-Cryptoxanthin | chloroplast | 1.14.15.24 | ATws_4_5G51150 | -

Genes: ATws_4_4G32880, ATws_4_5G51150

Subsystem: MetaCyc:zeaxanthin biosynthesis